stearate biosynthesis II (bacteria and plants) in an organism or community that the file does not name
Subsystem of filtered-Reactions.tbl (DriesClose/Validation-PaRMMoSaHN), a genome-scale metabolic model of an organism or community that the file does not name. It holds 45 reactions and 6 genes.

1. Dodecanoyl-[acyl-carrier protein]:malonyl-CoA C-acyltransferase(decarboxylating, oxoacyl- and enoyl-reducing), EC 1.3.1.9
   H+ + NADH + (2E)-Dodecenoyl-[acp] → NAD + Dodecanoyl-ACP  (cytosol)
   Genes: MAHDIM_03195 or MAHDIM_04390

2. dodecanoyl-[acyl-carrier-protein]:malonyl-[acyl-carrier-protein] C-acyltransferase (decarboxylating), EC 2.3.1.180
   H+ + Dodecanoyl-ACP + Malonyl-acyl-carrierprotein- → CO2 + 3-oxotetradecanoyl-acp + ACP  (cytosol)
   Genes: MAHDIM_04390 or MAHDIM_04605 or MAHDIM_04625

3. (3R)-3-Hydroxybutanoyl-[acyl-carrier-protein] hydro-lyase, EC 4.2.1.59, 4.2.1.58, 4.2.1.60, 4.2.1.61
   (R)-3-Hydroxybutanoyl-[acyl-carrier protein] → H2O + But-2-enoyl-[acyl-carrier protein]  (cytosol)
   Genes: MAHDIM_03190 or MAHDIM_04635

4. Butyryl-[acyl-carrier protein]:malonyl-CoA C-acyltransferase(decarboxylating, oxoacyl- and enoyl-reducing), EC 1.3.1.9
   H+ + NADH + But-2-enoyl-[acyl-carrier protein] → NAD + Butyryl-ACP  (cytosol)
   Genes: MAHDIM_03195 or MAHDIM_04390

5. butyryl-[acyl-carrier protein]:malonyl-[acyl-carrier-protein] C-acyltransferase (decarboxylating), EC 2.3.1.180
   H+ + Butyryl-ACP + Malonyl-acyl-carrierprotein- → CO2 + 3-Oxohexanoyl-[acp] + ACP  (cytosol)
   Genes: MAHDIM_04390 or MAHDIM_04605 or MAHDIM_04625

6. 3-hydroxyacyl-[acyl-carrier-protein] dehydratase (n-C4:0), EC 4.2.1.59, 4.2.1.58, 4.2.1.60, 4.2.1.61
   (R)-3-Hydroxyacyl-[acyl-carrier protein] ⇌ H2O + But-2-enoyl-[acyl-carrier protein]  (cytosol)
   Genes: MAHDIM_03190 or MAHDIM_04635

7. (3R)-3-Hydroxybutanoyl-[acyl-carrier-protein] hydro-lyase, EC 4.2.1.59, 4.2.1.58, 4.2.1.60, 4.2.1.61
   D-3-Hydroxyhexanoyl-[acp] ⇌ H2O + (2E)-Hexenoyl-[acp]  (cytosol)
   Genes: MAHDIM_03190 or MAHDIM_04390 or MAHDIM_04635

8. Hexanoyl-[acyl-carrier protein]:malonyl-CoA C-acyltransferase(decarboxylating, oxoacyl- and enoyl-reducing), EC 1.3.1.9
   H+ + NADH + (2E)-Hexenoyl-[acp] → NAD + Hexanoyl-ACP  (cytosol)
   Genes: MAHDIM_03195 or MAHDIM_04390

9. hexanoyl-[acyl-carrier protein]:malonyl-[acyl-carrier-protein] C-acyltransferase (decarboxylating), EC 2.3.1.180
   H+ + Hexanoyl-ACP + Malonyl-acyl-carrierprotein- → CO2 + 3-oxooctanoyl-acp + ACP  (cytosol)
   Genes: MAHDIM_04390 or MAHDIM_04605 or MAHDIM_04625

10. (3R)-3-Hydroxypalmitoyl-[acyl-carrier-protein] hydro-lyase, EC 4.2.1.59, 4.2.1.58, 4.2.1.60, 4.2.1.61
   R-3-hydroxypalmitoyl-acyl-carrierprotein- ⇌ H2O + (2E)-Hexadecenoyl-[acp]  (cytosol)
   Genes: MAHDIM_03190 or MAHDIM_04390 or MAHDIM_04635

11. Hexadecanoyl-[acyl-carrier protein]:malonyl-CoA C-acyltransferase(decarboxylating, oxoacyl- and enoyl-reducing), EC 1.3.1.9
   H+ + NADH + (2E)-Hexadecenoyl-[acp] → NAD + hexadecanoyl-acp  (cytosol)
   Genes: MAHDIM_03195 or MAHDIM_04390

12. trans hexadecenoyl-[acp] reductase, EC 1.3.1.9
   H+ + NADH + (2E)-Hexadecenoyl-[acp] → NAD + Palmitoyl-ACP  (cytosol)
   Genes: MAHDIM_03195

13. 3-oxoacyl-[acyl-carrier-protein] synthase (n-C18:0), EC 2.3.1.179, 2.3.1.41
   H+ + Malonyl-acyl-carrierprotein- + Palmitoyl-ACP → CO2 + ACP + 3-Oxooctadecanoyl-[acyl-carrier protein]  (cytosol)
   Genes: MAHDIM_04625

14. (3R)-3-Hydroxybutanoyl-[acyl-carrier-protein] hydro-lyase, EC 4.2.1.59, 4.2.1.58, 4.2.1.60, 4.2.1.61
   (R)-3-Hydroxydecanoyl-[acyl-carrier protein] ⇌ H2O + (2E)-Decenoyl-[acp]  (cytosol)
   Genes: MAHDIM_03190 or MAHDIM_04390 or MAHDIM_04635

15. Decanoyl-[acyl-carrier protein]:malonyl-CoA C-acyltransferase(decarboxylating, oxoacyl- and enoyl-reducing), EC 1.3.1.9
   H+ + NADH + (2E)-Decenoyl-[acp] → NAD + Decanoyl-ACP  (cytosol)
   Genes: MAHDIM_03195 or MAHDIM_04390

16. Decanoyl-[acyl-carrier protein]:malonyl-[acyl-carrier-protein] C-acyltransferase (decarboxylating), EC 2.3.1.180
   H+ + Decanoyl-ACP + Malonyl-acyl-carrierprotein- → CO2 + 3-oxododecanoyl-acp + ACP  (cytosol)
   Genes: MAHDIM_04390 or MAHDIM_04605 or MAHDIM_04625

17. (3R)-3-Hydroxybutanoyl-[acyl-carrier-protein] hydro-lyase, EC 4.2.1.59, 4.2.1.58, 4.2.1.60, 4.2.1.61
   (R)-3-Hydroxyoctanoyl-[acyl-carrier protein] → H2O + (2E)-Octenoyl-[acp]  (cytosol)
   Genes: MAHDIM_03190 or MAHDIM_04390 or MAHDIM_04635

18. Octanoyl-[acyl-carrier protein]:malonyl-CoA C-acyltransferase(decarboxylating, oxoacyl- and enoyl-reducing), EC 1.3.1.9
   H+ + NADH + (2E)-Octenoyl-[acp] → NAD + Octanoyl-ACP  (cytosol)
   Genes: MAHDIM_03195 or MAHDIM_04390

19. Octanoyl-[acyl-carrier protein]:malonyl-[acyl-carrier-protein] C-acyltransferase (decarboxylating), EC 2.3.1.180
   H+ + Octanoyl-ACP + Malonyl-acyl-carrierprotein- → CO2 + 3-oxodecanoyl-acp + ACP  (cytosol)
   Genes: MAHDIM_04390 or MAHDIM_04605 or MAHDIM_04625

20. (3R)-3-Hydroxypalmitoyl-[acyl-carrier-protein] hydro-lyase, EC 4.2.1.59, 4.2.1.58, 4.2.1.60, 4.2.1.61
   HMA ⇌ H2O + (2E)-Tetradecenoyl-[acp]  (cytosol)
   Genes: MAHDIM_03190 or MAHDIM_04390 or MAHDIM_04635

21. Tetradecanoyl-[acyl-carrier protein]:malonyl-CoA C-acyltransferase(decarboxylating, oxoacyl- and enoyl-reducing), EC 1.3.1.9
   H+ + NADH + (2E)-Tetradecenoyl-[acp] → NAD + Myristoyl-ACP  (cytosol)
   Genes: MAHDIM_03195 or MAHDIM_04390

22. Tetradecanoyl-[acyl-carrier protein]:malonyl-[acyl-carrier-protein] C-acyltransferase (decarboxylating), EC 2.3.1.180
   H+ + Myristoyl-ACP + Malonyl-acyl-carrierprotein- → CO2 + 3-oxohexadecanoyl-acp + ACP  (cytosol)
   Genes: MAHDIM_04390 or MAHDIM_04605 or MAHDIM_04625

23. acyl-[acyl-carrier-protein]:NAD+ oxidoreductase, EC 1.3.1.9
   H+ + NADH + trans-2,3-Dehydroacyl-[acyl-carrier protein] → NAD + Acyl-[acyl-carrier protein]  (cytosol)
   Genes: MAHDIM_03195

24. (3R)-3-Hydroxypalmitoyl-[acyl-carrier protein] hydro-lyase, EC 4.2.1.59, 4.2.1.58, 4.2.1.60, 4.2.1.61
   R-3-hydroxypalmitoyl-acyl-carrierprotein- ⇌ H2O + 2-Hexadecenoyl-[acyl-carrier protein]  (cytosol)
   Genes: MAHDIM_03190 or MAHDIM_04635

25. rxn07579, EC 1.3.1.9
   H+ + NADH + (2E)-Octadecenoyl-[acp] → NAD + Stearoyl-[acyl-carrier protein]  (cytosol)
   Genes: MAHDIM_03195

26. 3-hydroxyacyl-[acyl-carrier-protein] dehydratase (n-C12:1), EC 4.2.1.59, 4.2.1.58, 4.2.1.60, 4.2.1.61
   (R)-3-hydroxy-cis-dodec-5-enoyl-[acyl-carrier protein] → H2O + trans-3-cis-5-dodecenoyl-[acyl-carrier protein]  (cytosol)
   Genes: MAHDIM_03190 or MAHDIM_04635

27. enoyl-[acyl-carrier-protein] reductase (NADH) (n-C12:1), EC 1.3.1.9
   H+ + NADH + trans-3-cis-5-dodecenoyl-[acyl-carrier protein] ⇌ NAD + cis-dodec-5-enoyl-[acyl-carrier protein]  (cytosol)
   Genes: MAHDIM_03195

28. 3-oxoacyl-[acyl-carrier-protein] synthase (n-C14:1), EC 2.3.1.179, 2.3.1.41
   H+ + Malonyl-acyl-carrierprotein- + cis-dodec-5-enoyl-[acyl-carrier protein] → CO2 + ACP + 3-oxo-cis-myristol-7-eoyl-[acyl-carrier protein]  (cytosol)
   Genes: MAHDIM_04625

29. 3-hydroxyacyl-[acyl-carrier-protein] dehydratase (n-C14:1), EC 4.2.1.59, 4.2.1.58, 4.2.1.60, 4.2.1.61
   (R)-3-hydroxy-cis-myristol-7-eoyl-[acyl-carrier protein] → H2O + trans-3-cis-7-myristoleoyl-[acyl-carrier protein]  (cytosol)
   Genes: MAHDIM_03190 or MAHDIM_04635

30. enoyl-[acyl-carrier-protein] reductase (NADH) (n-C14:1), EC 1.3.1.9
   H+ + NADH + trans-3-cis-7-myristoleoyl-[acyl-carrier protein] ⇌ NAD + Tetradecenoyl-ACP  (cytosol)
   Genes: MAHDIM_03195

31. 3-oxoacyl-[acyl-carrier-protein] synthase (n-C16:1), EC 2.3.1.179, 2.3.1.41
   H+ + Malonyl-acyl-carrierprotein- + Tetradecenoyl-ACP → CO2 + ACP + 3-oxo-cis-palm-9-eoyl-[acyl-carrier protein]  (cytosol)
   Genes: MAHDIM_04625

32. 3-hydroxyacyl-[acyl-carrier-protein] dehydratase (n-C16:1), EC 4.2.1.59, 4.2.1.58, 4.2.1.60, 4.2.1.61
   (R)-3-hydroxy-cis-palm-9-eoyl-[acyl-carrier protein] → H2O + trans-3-cis-9-palmitoleoyl-[acyl-carrier protein]  (cytosol)
   Genes: MAHDIM_03190 or MAHDIM_04635

33. enoyl-[acyl-carrier-protein] reductase (NADH) (n-C16:1), EC 1.3.1.9
   H+ + NADH + trans-3-cis-9-palmitoleoyl-[acyl-carrier protein] ⇌ NAD + Hexadecenoyl-ACP  (cytosol)
   Genes: MAHDIM_03195

34. 3-oxoacyl-[acyl-carrier-protein] synthase (n-C18:1), EC 2.3.1.179, 2.3.1.41
   H+ + Malonyl-acyl-carrierprotein- + Hexadecenoyl-ACP → CO2 + ACP + 3-oxo-cis-vacc-11-enoyl-[acyl-carrier protein]  (cytosol)
   Genes: MAHDIM_04625

35. 3-hydroxyacyl-[acyl-carrier-protein] dehydratase (n-C18:0), EC 4.2.1.59, 4.2.1.58, 4.2.1.60, 4.2.1.61
   R-3-Hydroxyoctadecanoyl-acyl-carrierprotein- → H2O + trans-octadec-2-enoyl-[acyl-carrier protein]  (cytosol)
   Genes: MAHDIM_03190 or MAHDIM_04635

36. 3-hydroxyacyl-[acyl-carrier-protein] dehydratase (n-C18:1), EC 4.2.1.59, 4.2.1.58, 4.2.1.60, 4.2.1.61
   (R)-3-hydroxy-cis-vacc-11-enoyl-[acyl-carrier protein] → H2O + trans-3-cis-11-vacceoyl-[acyl-carrier protein]  (cytosol)
   Genes: MAHDIM_03190 or MAHDIM_04635

37. enoyl-[acyl-carrier-protein] reductase (NADH) (n-C18:1), EC 1.3.1.9
   H+ + NADH + trans-3-cis-11-vacceoyl-[acyl-carrier protein] ⇌ NAD + Octadecenoyl-ACP  (cytosol)
   Genes: MAHDIM_03195

38. 3-oxoacyl-[acyl-carrier-protein] synthase (n-C12:1), EC 2.3.1.179, 2.3.1.41
   H+ + Malonyl-acyl-carrierprotein- + cis-dec-3-enoyl-[acyl-carrier protein] → CO2 + ACP + 3-oxo-cis-dodec-5-enoyl-[acyl-carrier protein]  (cytosol)
   Genes: MAHDIM_04625

39. b-ketoacyl synthetase (Iso-C14:0), EC 2.3.1.179, 2.3.1.41
   12 H+ + 8 NADPH + 4 Malonyl-acyl-carrierprotein- + Iso-C6:0 ACP → 4 H2O + 4 CO2 + 8 NADP + 4 ACP + Iso-C14:0 ACP  (cytosol)
   Genes: MAHDIM_04625

40. b-ketoacyl synthetase (Iso-C15:0), EC 2.3.1.179, 2.3.1.41
   12 H+ + 8 NADPH + 4 Malonyl-acyl-carrierprotein- + Iso-C7:0 ACP → 4 H2O + 4 CO2 + 8 NADP + 4 ACP + iso-C15:0 ACP  (cytosol)
   Genes: MAHDIM_04625

41. b-ketoacyl synthetase (C15:0), EC 2.3.1.179, 2.3.1.41
   15 H+ + 10 NADPH + 5 Malonyl-acyl-carrierprotein- + Fatty Acid (n-C5:0 ACP) → 5 H2O + 5 CO2 + 10 NADP + 5 ACP + pentadecanoyl-ACP (n-C15:0ACP)  (cytosol)
   Genes: MAHDIM_04625

42. b-ketoacyl synthetase (Iso-C16:0), EC 2.3.1.179, 2.3.1.41
   15 H+ + 10 NADPH + 5 Malonyl-acyl-carrierprotein- + Iso-C6:0 ACP → 5 H2O + 5 CO2 + 10 NADP + 5 ACP + Iso-C16:0 ACP  (cytosol)
   Genes: MAHDIM_04625

43. b-ketoacyl synthetase (C17:0), EC 2.3.1.179, 2.3.1.41
   18 H+ + 12 NADPH + 6 Malonyl-acyl-carrierprotein- + Fatty Acid (n-C5:0 ACP) → 6 H2O + 6 CO2 + 12 NADP + 6 ACP + heptadecanoyl-ACP (n-C17:0ACP)  (cytosol)
   Genes: MAHDIM_04625

44. MALONYL-ACPDECARBOX-RXN, EC 2.3.1.179, 2.3.1.41
   H+ + Malonyl-acyl-carrierprotein- → CO2 + Acetyl-ACP  (cytosol)
   Genes: MAHDIM_04625

45. Acyl-[acyl-carrier-protein]:malonyl-[acyl-carrier-protein] C-acyltransferase (decarboxylating), EC 2.3.1.180
   H+ + Malonyl-acyl-carrierprotein- + Acetyl-ACP → CO2 + Acetoacetyl-ACP + ACP  (cytosol)
   Genes: MAHDIM_04390 or MAHDIM_04605 or MAHDIM_04625